# Nucleotide metabolism - Dehalococcoides mccartyi VS
KEGG pathway dev01232
Organism: Dehalococcoides mccartyi VS (Prokaryotes > Bacteria > Chloroflexota > Dehalococcoides)
Genes are placed on KEGG's reference pathway by orthology. The organism may not use every step.
Class: Pathway map

Guanine ribonucleotide biosynthesis, IMP => GDP,GTP (module M00050, complete in this genome):
Step 1: IMP => Xanthosine 5'-phosphate. IMP + NAD+ + H2O <=> Xanthosine 5'-phosphate + NADH + H+ (R01130, EC 1.1.1.205). Catalysed by IMP dehydrogenase: DhcVS_328.
Step 2: Xanthosine 5'-phosphate => GMP. ATP + Xanthosine 5'-phosphate + Ammonia <=> AMP + Diphosphate + GMP (R01230, EC 6.3.5.2). Catalysed by GMP synthase (glutamine-hydrolysing): guaA (DhcVS_740). Alternatively: ATP + Xanthosine 5'-phosphate + L-Glutamine + H2O <=> AMP + Diphosphate + GMP + L-Glutamate (R01231, EC 6.3.5.2). Catalysed by GMP synthase (glutamine-hydrolysing): guaA.
Step 3: GMP <=> GDP. ATP + GMP <=> ADP + GDP (R00332, EC 2.7.4.8). Catalysed by guanylate kinase: gmk (DhcVS_33).
Step 4: GDP <=> GTP. ATP + GDP <=> ADP + GTP (R00330, EC 2.7.4.6). Catalysed by nucleoside-diphosphate kinase: ndk (DhcVS_336).

Pyrimidine ribonucleotide biosynthesis, UMP => UDP/UTP,CDP/CTP (module M00052, complete in this genome):
Step 1: UMP <=> UDP. ATP + UMP <=> ADP + UDP (R00158, EC 2.7.4.22). Catalysed by uridylate kinase: pyrH (DhcVS_319).
Step 2: UDP <=> UTP. ATP + UDP <=> ADP + UTP (R00156, EC 2.7.4.6). Catalysed by nucleoside-diphosphate kinase: ndk.
Step 3: UTP => CTP. ATP + UTP + Ammonia <=> ADP + Orthophosphate + CTP (R00571, EC 6.3.4.2). Catalysed by CTP synthase: pyrG (DhcVS_1191). Alternatively: ATP + UTP + L-Glutamine + H2O <=> ADP + Orthophosphate + CTP + L-Glutamate (R00573, EC 6.3.4.2). Catalysed by CTP synthase: pyrG.
Step 4: CTP <=> CDP. ATP + CDP <=> ADP + CTP (R00570, EC 2.7.4.6). Catalysed by nucleoside-diphosphate kinase: ndk.

Adenine ribonucleotide biosynthesis, IMP => ADP,ATP (module M00049, complete in this genome):
Step 1: IMP => N6-(1,2-Dicarboxyethyl)-AMP. GTP + IMP + L-Aspartate <=> GDP + Orthophosphate + N6-(1,2-Dicarboxyethyl)-AMP (R01135, EC 6.3.4.4). Catalysed by adenylosuccinate synthase: purA (DhcVS_849).
Step 2: N6-(1,2-Dicarboxyethyl)-AMP => AMP. N6-(1,2-Dicarboxyethyl)-AMP <=> Fumarate + AMP (R01083, EC 4.3.2.2). Catalysed by adenylosuccinate lyase: purB (DhcVS_744).
Step 3: AMP <=> ADP. ATP + AMP <=> 2 ADP (R00127, EC 2.7.4.3). Catalysed by adenylate kinase: adk (DhcVS_437).
Step 4: ADP <=> ATP. ATP + NDP <=> ADP + Nucleoside triphosphate (R00331, EC 2.7.4.6). Catalysed by nucleoside-diphosphate kinase: ndk.

Deoxyribonucleotide biosynthesis, ADP/GDP/CDP/UDP => dATP/dGTP/dCTP/dUTP (module M00053, partly present):
Step 1: ADP => dADP. dADP + Thioredoxin disulfide + H2O <=> Thioredoxin + ADP (R02017, EC 1.17.4.1). Catalysed by ribonucleoside-diphosphate reductase alpha chain: nrdA (DhcVS_286), nrdJ2 (DhcVS_564), nrdJ1 (DhcVS_74).
Step 2: dADP <=> dATP. ATP + dADP <=> ADP + dATP (R01137, EC 2.7.4.6). Catalysed by nucleoside-diphosphate kinase: ndk.
Step 3: New starting compound: GDP => dGDP. dGDP + Thioredoxin disulfide + H2O <=> GDP + Thioredoxin (R02019, EC 1.17.4.1). Catalysed by ribonucleoside-diphosphate reductase alpha chain: nrdA, nrdJ2, nrdJ1.
Step 4: dGDP <=> dGTP. ATP + dGDP <=> ADP + dGTP (R01857, EC 2.7.4.6). Catalysed by nucleoside-diphosphate kinase: ndk.
Step 5: New starting compound: CDP => dCDP. dCDP + Thioredoxin disulfide + H2O <=> Thioredoxin + CDP (R02024, EC 1.17.4.1). Catalysed by ribonucleoside-diphosphate reductase alpha chain: nrdA, nrdJ2, nrdJ1.
Step 6: dCDP <=> dCTP. ATP + dCDP <=> ADP + dCTP (R02326, EC 2.7.4.6). Catalysed by nucleoside-diphosphate kinase: ndk.
Step 7: New starting compound: UDP <=> dUDP. dUDP + Thioredoxin disulfide + H2O <=> Thioredoxin + UDP (R02018, EC 1.17.4.1). Catalysed by ribonucleoside-diphosphate reductase alpha chain: nrdA, nrdJ2, nrdJ1.
Step 8: dUDP <=> dUTP. ATP + dUDP <=> ADP + dUTP (R02331, EC 2.7.4.6). Catalysed by nucleoside-diphosphate kinase: ndk.

Pyrimidine deoxyribonucleotide biosynthesis, UDP => dTTP (module M00938, partly present):
Step 1: UDP <=> dUDP. Reaction R02018 (nrdA, nrdJ2, nrdJ1), as in step 7 of module M00053.
Step 2: dUDP <=> dUTP. Reaction R02331 (ndk), as in step 8 of module M00053.
Step 3: dUTP => dUMP. dUTP + H2O <=> dUMP + Diphosphate (R02100, EC 3.6.1.23). Catalysed by dUTP diphosphatase: dut (DhcVS_358).
Step 4: dUMP => dTMP. dUMP + 5,10-Methylenetetrahydrofolate <=> Dihydrofolate + dTMP (R02101, EC 2.1.1.45). Catalysed by thymidylate synthase: DhcVS_723. Alternatively: 5,10-Methylenetetrahydrofolate + dUMP + NADPH + H+ <=> Tetrahydrofolate + dTMP + NADP+ (R06613, EC 2.1.1.148). Catalysed by thymidylate synthase (FAD): thyX (DhcVS_1265).
Step 5: dTMP => dTDP. ATP + dTMP <=> ADP + dTDP (R02094, EC 2.7.4.9). Catalysed by dTMP kinase: tmk (DhcVS_684).
Step 6: dTDP <=> dTTP. ATP + dTDP <=> ADP + dTTP (R02093, EC 2.7.4.6). Catalysed by nucleoside-diphosphate kinase: ndk.

Further reactions:
  IMP => Inosine. IMP + H2O <=> Inosine + Orthophosphate (R01126, EC 3.1.3.5). Catalysed by 5'/3'-nucleotidase: surE (DhcVS_703).
  AMP => Adenosine. AMP + H2O <=> Adenosine + Orthophosphate (R00183, EC 3.1.3.5). Catalysed by 5'/3'-nucleotidase: surE.
  GMP => Guanosine. GMP + H2O <=> Guanosine + Orthophosphate (R01227, EC 3.1.3.5). Catalysed by 5'/3'-nucleotidase: surE.
  Adenine => Hypoxanthine. Adenine + H2O <=> Hypoxanthine + Ammonia (R01244, EC 3.5.4.2). Catalysed by adenine deaminase: ade (DhcVS_697).
  Hypoxanthine => IMP. IMP + Diphosphate <=> Hypoxanthine + 5-Phospho-alpha-D-ribose 1-diphosphate (R01132, EC 2.4.2.8). Catalysed by hypoxanthine phosphoribosyltransferase: hpt1 (DhcVS_655), hpt2 (DhcVS_698).
  dGTP => Deoxyguanosine. dGTP + H2O <=> Deoxyguanosine + Triphosphate (R01856, EC 3.1.5.1). Catalysed by dGTPase: dgt (DhcVS_493).
  dGMP => Deoxyguanosine. dGMP + H2O <=> Deoxyguanosine + Orthophosphate (R01968, EC 3.1.3.5). Catalysed by 5'/3'-nucleotidase: surE.
  Guanine => GMP. GMP + Diphosphate <=> Guanine + 5-Phospho-alpha-D-ribose 1-diphosphate (R01229, EC 2.4.2.8). Catalysed by hypoxanthine phosphoribosyltransferase: hpt1, hpt2.
  dGMP <=> dGDP. ATP + dGMP <=> ADP + dGDP (R02090, EC 2.7.4.8). Catalysed by guanylate kinase: gmk.
  Uracil => UMP. UMP + Diphosphate <=> Uracil + 5-Phospho-alpha-D-ribose 1-diphosphate (R00966, EC 2.4.2.9). Catalysed by pyrimidine operon attenuation protein / uracil phosphoribosyltransferase: pyrR (DhcVS_981).
  UMP => Uridine. UMP + H2O <=> Uridine + Orthophosphate (R00963, EC 3.1.3.5). Catalysed by 5'/3'-nucleotidase: surE.
  CMP => Cytidine. CMP + H2O <=> Cytidine + Orthophosphate (R00511, EC 3.1.3.5). Catalysed by 5'/3'-nucleotidase: surE.
  dCMP => dUMP. dCMP + H2O <=> dUMP + Ammonia (R01663, EC 3.5.4.12). Catalysed by dCMP deaminase: comEB (DhcVS_356).
  dUMP => dUDP. ATP + dUMP <=> ADP + dUDP (R02098, EC 2.7.4.9). Catalysed by dTMP kinase: tmk.
  dUMP => Deoxyuridine. dUMP + H2O <=> Deoxyuridine + Orthophosphate (R02102, EC 3.1.3.5). Catalysed by 5'/3'-nucleotidase: surE.
  dCMP => Deoxycytidine. dCMP + H2O <=> Deoxycytidine + Orthophosphate (R01664, EC 3.1.3.5). Catalysed by 5'/3'-nucleotidase: surE.
  dTMP => Thymidine. dTMP + H2O <=> Thymidine + Orthophosphate (R01569, EC 3.1.3.5). Catalysed by 5'/3'-nucleotidase: surE.
  dTTP => dTMP. dTTP + H2O <=> dTMP + Diphosphate (R11323, EC 3.6.1.9, 3.6.1.-). Catalysed by nucleoside triphosphate diphosphatase: mazG (DhcVS_1519); nucleoside triphosphate pyrophosphatase: DhcVS_938.
  Xanthine => Xanthosine 5'-phosphate. Xanthosine 5'-phosphate + Diphosphate <=> Xanthine + 5-Phospho-alpha-D-ribose 1-diphosphate (R02142, EC 2.4.2.8). Catalysed by hypoxanthine phosphoribosyltransferase: hpt1, hpt2.
  Xanthosine 5'-phosphate => Xanthosine. Xanthosine 5'-phosphate + H2O <=> Xanthosine + Orthophosphate (R02719, EC 3.1.3.5). Catalysed by 5'/3'-nucleotidase: surE.
  ATP => AMP. ATP + H2O <=> AMP + Diphosphate (R00087, EC 3.6.1.9). Catalysed by nucleoside triphosphate diphosphatase: mazG.
  GTP => GMP. GTP + H2O <=> GMP + Diphosphate (R00426, EC 3.6.1.9). Catalysed by nucleoside triphosphate diphosphatase: mazG.
  UTP => UMP. UTP + H2O <=> UMP + Diphosphate (R00662, EC 3.6.1.9, 3.6.1.-). Catalysed by nucleoside triphosphate diphosphatase: mazG; nucleoside triphosphate pyrophosphatase: DhcVS_938.
  CTP => CMP. CTP + H2O <=> CMP + Diphosphate (R00515, EC 3.6.1.9, 3.6.1.-). Catalysed by nucleoside triphosphate diphosphatase: mazG; nucleoside triphosphate pyrophosphatase: DhcVS_938.
  XTP => Xanthosine 5'-phosphate. XTP + H2O <=> Xanthosine 5'-phosphate + Diphosphate (R02720, EC 3.6.1.66). Catalysed by XTP/dITP diphosphohydrolase: DhcVS_1008.
  dIDP <=> dITP. ATP + dIDP <=> ADP + dITP (R03530, EC 2.7.4.6). Catalysed by nucleoside-diphosphate kinase: ndk.
  dITP => 2'-Deoxyinosine 5'-phosphate. dITP + H2O <=> 2'-Deoxyinosine 5'-phosphate + Diphosphate (R03531, EC 3.6.1.66). Catalysed by XTP/dITP diphosphohydrolase: DhcVS_1008.
  2'-Deoxyinosine 5'-phosphate => Deoxyinosine. 2'-Deoxyinosine 5'-phosphate + H2O <=> Deoxyinosine + Orthophosphate (R12958, EC 3.1.3.5). Catalysed by 5'/3'-nucleotidase: surE.
  IDP <=> ITP. ATP + IDP <=> ADP + ITP (R00722, EC 2.7.4.6). Catalysed by nucleoside-diphosphate kinase: ndk.
  dAMP <=> dADP. ATP + dAMP <=> ADP + dADP (R01547, EC 2.7.4.3). Catalysed by adenylate kinase: adk.
  dAMP => Deoxyadenosine. dAMP + H2O <=> Deoxyadenosine + Orthophosphate (R02088, EC 3.1.3.5). Catalysed by 5'/3'-nucleotidase: surE.

Modules complete in this genome:
  Adenine ribonucleotide biosynthesis, IMP => ADP,ATP (M00049)
  Guanine ribonucleotide biosynthesis, IMP => GDP,GTP (M00050)
  Pyrimidine ribonucleotide biosynthesis, UMP => UDP/UTP,CDP/CTP (M00052)
